Non-homologous end-joining - Bacillus thuringiensis HD-771
KEGG pathway bti03450
Organism: Bacillus thuringiensis HD-771 (Prokaryotes > Bacteria > Bacilli > Bacillus)
Genes are placed on KEGG's reference pathway by orthology. The organism may not use every step.
Class: Genetic Information Processing > Replication and repair

## Genes
* BTG_17140: Ku protein [K10979]
